visualisation_model (marco-corrao/metabolic_modelling): Glycine and Serine Metabolism
Organism: Escherichia coli str. K-12 substr. MG1655
5 reactions and 5 genes.

1. Glycerate kinase (GLYCK2), EC 2.7.1.165, 2.7.1.31
   ATP + (R)-Glycerate -> D-Glycerate 2-phosphate + ADP + H+  (cytosol)
   Genes: garK [b3124]

2. Phosphoglycerate dehydrogenase (PGCD), EC 1.1.1.95
   3-Phospho-D-glycerate + Nicotinamide adenine dinucleotide -> 3-Phosphohydroxypyruvate + H+ + Nicotinamide adenine dinucleotide - reduced  (cytosol)
   Genes: serA [b2913]

3. Phosphoserine transaminase (PSERT), EC 2.6.1.52
   3-Phosphohydroxypyruvate + L-Glutamate -> 2-Oxoglutarate + O-Phospho-L-serine  (cytosol)
   Genes: serC [b0907]

4. Phosphoserine phosphatase (L-serine) (PSP_L), EC 3.1.3.3
   H2O + O-Phospho-L-serine -> Phosphate + L-Serine  (cytosol)
   Genes: serB [b4388]

5. Glycine hydroxymethyltransferase, reversible (GHMT2r), EC 2.1.2.1
   L-Serine + 5,6,7,8-Tetrahydrofolate <-> Glycine + H2O + 5,10-Methylenetetrahydrofolate  (cytosol)
   Genes: glyA [b2551]

Genes: glyA, garK, serC, serB, serA